No description (dengxiao01/model_contorl): Reactions with no subsystem
Organism: Glycine max
47 reactions and 60 genes.

1. mnxr165407, EC 2.4.1.241
   UDP + 1,2-diacyl-3-O-[alpha-D-galactosyl-(1->6)-beta-D-galactosyl]-sn-glycerol ⇌ UDP-alpha-D-galactose + a 1,2-diacyl-3-O-(beta-D-galactosyl)-sn-glycerol  (generic compartment 1)
   Genes: DGD1 or DGD2

2. mnxr165695, EC 2.4.1.46
   UDP + a 1,2-diacyl-3-O-(beta-D-galactosyl)-sn-glycerol ⇌ UDP-alpha-D-galactose + a 1,2-diacyl-sn-glycerol  (generic compartment 1)
   Genes: MGD;A

3. mnxr165432, EC 2.3.1.20
   a 1,2-diacyl-sn-glycerol + an acyl-CoA ⇌ CoA + a triacyl-sn-glycerol  (generic compartment 1)
   Genes: DGAT1A;DGAT;Glyma13g16560 or DGAT1B;Glyma17g053300 or DGAT1C;Glyma09g07520 or DGAT2D;Glyma01g156000

4. mnxr165414, EC 1.14.14.91
   reduced [NADPH--hemoprotein reductase] + O2 + (E)-cinnamate ⇌ oxidized [NADPH--hemoprotein reductase] + (E)-4-coumarate + H2O  (generic compartment 1)
   Genes: C4H

5. mnxr165726, EC 1.14.14.93
   reduced [NADPH--hemoprotein reductase] + (6aR,11aR)-3,9-dihydroxypterocarpan + O2 ⇌ oxidized [NADPH--hemoprotein reductase] + (6aS,11aS)-3,6a,9-trihydroxypterocarpan + H2O  (generic compartment 1)
   Genes: CYP93A1;Glyma03g29950

6. mnxr166690, EC 1.14.14.134
   beta-amyrin + reduced [NADPH--hemoprotein reductase] + O2 ⇌ oxidized [NADPH--hemoprotein reductase] + 24-hydroxy-beta-amyrin + H2O  (generic compartment 1)
   Genes: CYP93E1

7. mnxr166691, EC 1.14.14.134
   reduced [NADPH--hemoprotein reductase] + O2 + sophoradiol ⇌ oxidized [NADPH--hemoprotein reductase] + soyasapogenol B + H2O  (generic compartment 1)
   Genes: CYP93E1

8. mnxr166727, EC 1.14.14.87
   reduced [NADPH--hemoprotein reductase] + liquiritigenin + O2 ⇌ oxidized [NADPH--hemoprotein reductase] + (2R,3S)-2,4',7-trihydroxyisoflavanone + H2O  (generic compartment 1)
   Genes: IFS2;CYP93C1v2

9. mnxr167063, EC 1.14.14.87
   reduced [NADPH--hemoprotein reductase] + O2 + (2S)-naringenin ⇌ oxidized [NADPH--hemoprotein reductase] + 2-hydroxy-2,3-dihydrogenistein + H2O  (generic compartment 1)
   Genes: IFS2;CYP93C1v2

10. mnxr170971, EC 1.14.19.76
   reduced [NADPH--hemoprotein reductase] + a flavanone + O2 ⇌ oxidized [NADPH--hemoprotein reductase] + a flavone + 2 H2O  (generic compartment 1)
   Genes: CYP93B16;FNSII-1;GLYMA_12G067000

11. mnxr165464, EC 7.1.1.9
   4 [Fe(II)cytochrome c] + O2 ⇌ 4 [Fe(III)cytochrome c] + 2 H2O  (generic compartment 1)
   Genes: COX1;COI;COXI;GlmaxMp19 or COX2;COII;COXII;GlmaxMp76 or COX3;COXIII;GlmaxMp04 or COX2

12. mnxr165488, EC 1.14.19.2
   2 oxidized [2Fe-2S]-[ferredoxin] + (9Z)-octadecenoyl-[ACP] + 2 H2O ⇌ 2 reduced [2Fe-2S]-[ferredoxin] + octadecanoyl-[ACP] + O2  (generic compartment 1)
   Genes: ACPD

13. mnxr166255, EC 1.8.7.1
   6 oxidized [2Fe-2S]-[ferredoxin] + hydrogen sulfide + 3 H2O ⇌ 6 reduced [2Fe-2S]-[ferredoxin] + sulfite  (generic compartment 1)
   Genes: SIR;DCP68

14. mnxr166656, EC 1.97.1.12
   oxidized [2Fe-2S]-[ferredoxin] + reduced + hnu ⇌ reduced [2Fe-2S]-[ferredoxin] + oxidized  (generic compartment 1)
   Genes: psaA or psaB or psaC

15. mnxr168164, EC 1.8.7.2
   2 oxidized [2Fe-2S]-[ferredoxin] + [thioredoxin]-dithiol ⇌ 2 reduced [2Fe-2S]-[ferredoxin] + [thioredoxin]-disulfide  (generic compartment 1)
   Genes: FTRC

16. mnxr168861, EC 1.14.19.23
   2 oxidized [2Fe-2S]-[ferredoxin] + a (9Z,12Z)-octadecadienoyl-containing glycerolipid + 2 H2O ⇌ 2 reduced [2Fe-2S]-[ferredoxin] + a (9Z)-octadecenoyl-containing glycerolipid + O2  (generic compartment 1)
   Genes: FAD6C_SOYBN

17. mnxr165550, EC 2.7.1.137
   a 1,2-diacyl-sn-glycero-3-phospho-(1D-myo-inositol-3-phosphate) + ADP ⇌ a 1,2-diacyl-sn-glycero-3-phospho-(1D-myo-inositol) + ATP  (generic compartment 1)
   Genes: PI3K1_SOYBN or PI3K2_SOYBN

18. mnxr165585, EC 2.7.7.64
   UTP + a phosphate monoester ⇌ diphosphate + a UDP-monosaccharide  (generic compartment 1)
   Genes: USP1

19. mnxr165639, EC 6.6.1.1
   protoporphyrin IX + ATP + Mg(2+) + H2O ⇌ ADP + Mg-protoporphyrin IX + phosphate  (generic compartment 1)
   Genes: CHLI

20. mnxr165698, EC 3.1.3.1, 3.1.3.2
   a phosphate monoester + H2O ⇌ a ribonucleoside + phosphate  (generic compartment 1)
   Genes: PAP

21. mnxr166130, EC 3.1.1.1
   a nucleoside 2',3'-cyclic phosphate + H2O ⇌ a ribonucleoside + a carboxylate  (generic compartment 1)
   Genes: HIDH;Glyma01g45020

22. mnxr165781, EC 1.6.2.6
   2 [Fe(III)-leghemoglobin] + NADPH ⇌ 2 [Fe(II)-leghemoglobin] + NADP(+)  (generic compartment 1)
   Genes: FLBR

23. mnxr165782, EC 1.6.2.6
   2 [Fe(III)-leghemoglobin] + NADH ⇌ 2 [Fe(II)-leghemoglobin] + NAD(+)  (generic compartment 1)
   Genes: FLBR

24. mnxr170278
   4-O-(ADP-D-ribosyl)-L-aspartyl-[protein] + nicotinamide ⇌ L-aspartyl-[protein] + NAD(+)  (generic compartment 1)
   Genes: PARP3;PM38

25. mnxr171068
   L-glutamyl-[protein] + NAD(+) ⇌ 5-O-(ADP-D-ribosyl)-L-glutamyl-[protein] + nicotinamide  (generic compartment 1)
   Genes: PARP3;PM38

26. mnxr165789, EC 2.4.1.13
   sucrose + a ribonucleoside 5'-diphosphate ⇌ D-fructose + an NDP-alpha-D-glucose  (generic compartment 1)
   Genes: SS

27. mnxr165804, EC 2.5.1.18
   RX + glutathione ⇌ a halide anion + an S-substituted glutathione  (generic compartment 1)
   Genes: GST3 or HSP26-A

28. mnxr165918, EC 2.7.11.1, 2.7.11.11, 2.7.11.12, 2.7.11.13, 2.7.11.17, 2.7.11.21, 2.7.11.22, 2.7.11.24, 2.7.11.25, 2.7.12.1, 2.7.12.2
   O-phospho-L-seryl-[protein] + ADP ⇌ L-seryl-[protein] + ATP  (generic compartment 1)
   Genes: CDPK or CLV1A;GLYMA_11G114100 or CLV1B;NARK;NTS1;GLYMA_12G040000

29. mnxr165929, EC 2.7.4.6
   ATP + a ribonucleoside 5'-diphosphate ⇌ ADP + a ribonucleoside 5'-triphosphate  (generic compartment 1)
   Genes: NDK1_SOYBN

30. mnxr166137, EC 2.7.7.48, 2.7.7.6
   RNA(n) + a ribonucleoside 5'-triphosphate ⇌ RNA(n+1) + diphosphate  (generic compartment 1)
   Genes: rpoA or rpoB or rpoC1 or rpoC2

31. mnxr165983, EC 2.4.1.239
   UDP + a flavonol 3-O-beta-D-glucosyl-(1->2)-beta-D-glucoside ⇌ UDP-alpha-D-glucose + a flavonol 3-O-beta-D-glucoside  (generic compartment 1)
   Genes: FG3;UGT79B30;Glyma06g43880 or FG3;UGT79B30

32. mnxr169698, EC 2.4.1.360
   UDP + a 3'-(beta-D-glucopyranosyl)-2'-hydroxy-beta-oxodihydrochalcone ⇌ UDP-alpha-D-glucose + a 3'-hydro-2'-hydroxy-beta-oxodihydrochalcone  (generic compartment 1)
   Genes: UGT708D1;Glyma09g29160

33. mnxr170696, EC 2.4.1.170
   UDP + a 7-hydroxyisoflavone 7-O-beta-D-glucoside ⇌ UDP-alpha-D-glucose + a 7-hydroxyisoflavone  (generic compartment 1)
   Genes: GmIF7GT1;GmIF7GT;UGT88E3;Glyma16g29400;Gma.32181

34. mnxr166215, EC 2.4.1.159
   UDP + a flavonol 3-O-[alpha-L-rhamnosyl-(1->6)-beta-D-glucoside] ⇌ UDP-beta-L-rhamnose + a flavonol 3-O-beta-D-glucoside  (generic compartment 1)
   Genes: FG2;UGT79A6;Glyma10g33790

35. mnxr166181, EC 2.3.1.48
   N(6)-acetyl-L-lysyl-[histone] + CoA ⇌ L-lysyl-[histone] + acetyl-CoA  (generic compartment 1)
   Genes: TAP1;GLYMA_18G216900

36. mnxr170349, EC 2.1.3.15
   N(6)-biotinyl-L-lysyl-[protein] + malonyl-CoA ⇌ N(6)-carboxybiotinyl-L-lysyl-[protein] + acetyl-CoA  (generic compartment 1)
   Genes: accD

37. mnxr166641, EC 1.10.3.11
   2 a ubiquinone + 2 H2O ⇌ 2 a ubiquinol + O2  (generic compartment 1)
   Genes: AOX1 or AOX2 or AOX3

38. mnxr166645, EC 1.3.5.5
   2 a plastoquinol + 9,9',15-tri-cis-zeta-carotene ⇌ 2 a plastoquinone + 15-cis-phytoene  (generic compartment 1)
   Genes: PDS1

39. mnxr167163, EC 1.10.3.9
   2 a plastoquinol + O2 ⇌ 2 a plastoquinone + 4 hnu + 2 H2O  (generic compartment 1)
   Genes: psbA or psbD

40. mnxr166729, EC 2.1.1.231
   (S)-S-adenosyl-L-methionine + a 4'-hydroxyflavanone ⇌ S-adenosyl-L-homocysteine + a 4'-methoxyflavanone  (generic compartment 1)
   Genes: SOMT2_SOYBN

41. mnxr168549, EC 2.7.4.6
   ATP + a 2'-deoxyribonucleoside 5'-diphosphate ⇌ ADP + a 2'-deoxyribonucleoside 5'-triphosphate  (generic compartment 1)
   Genes: NDK1_SOYBN

42. mnxr166212, EC 2.7.7.31, 2.7.7.49, 2.7.7.7
   DNA(n) + a 2'-deoxyribonucleoside 5'-triphosphate ⇌ DNA(n+1) + diphosphate  (generic compartment 1)
   Genes: POLD1

43. mnxr168913, EC 2.7.11.1, 2.7.11.11, 2.7.11.12, 2.7.11.13, 2.7.11.17, 2.7.11.21, 2.7.11.22, 2.7.11.24, 2.7.11.25, 2.7.12.1, 2.7.12.2
   L-threonyl-[protein] + ATP ⇌ O-phospho-L-threonyl-[protein] + ADP  (generic compartment 1)
   Genes: CDPK or CLV1A;GLYMA_11G114100 or CLV1B;NARK;NTS1;GLYMA_12G040000

44. mnxr169562
   (4Z,7Z,10Z,13Z,16Z)-docosapentaenoate + O2 ⇌ (17S)-hydroperoxy-(4Z,7Z,10Z,13Z,15E)-docosapentaenoate  (generic compartment 1)
   Genes: LOX1.1;LOX1

45. mnxr169563
   17-hydroperoxy-(7Z,10Z,13Z,15E,19Z)-docosapentaenoate ⇌ (7Z,10Z,13Z,16Z,19Z)-docosapentaenoate + O2  (generic compartment 1)
   Genes: LOX1.1;LOX1

46. mnxr171217, EC 4.2.1.139
   (3S,4R)-7,2'-dihydroxy-4'-methoxyisoflavanol ⇌ (+)-medicarpin + H2O  (generic compartment 1)
   Genes: PTS1;GLYMA_03G147700

47. reac80699395
   [protein]-peptidylproline (omega=0) ⇌ [protein]-peptidylproline (omega=180)  (generic compartment 1)
   Genes: CYP1

Genes: DGD1, DGD2, C4H, DGAT1A;DGAT;Glyma13g16560, DGAT1B;Glyma17g053300, DGAT1C;Glyma09g07520, DGAT2D;Glyma01g156000, COX1;COI;COXI;GlmaxMp19, COX2;COII;COXII;GlmaxMp76, COX3;COXIII;GlmaxMp04, COX2, ACPD, PI3K1_SOYBN, PI3K2_SOYBN, USP1, CHLI, MGD;A, PAP, CYP93A1;Glyma03g29950, FLBR, SS, GST3, HSP26-A, CDPK, CLV1A;GLYMA_11G114100, CLV1B;NARK;NTS1;GLYMA_12G040000, NDK1_SOYBN, FG3;UGT79B30;Glyma06g43880, FG3;UGT79B30, HIDH;Glyma01g45020, rpoA, rpoB, rpoC1, rpoC2, TAP1;GLYMA_18G216900, POLD1, FG2;UGT79A6;Glyma10g33790, SIR;DCP68, AOX1, AOX2, AOX3, PDS1, psaA, psaB, psaC, CYP93E1, IFS2;CYP93C1v2, SOMT2_SOYBN, psbA, psbD, FTRC, FAD6C_SOYBN, LOX1.1;LOX1, UGT708D1;Glyma09g29160, PARP3;PM38, accD, GmIF7GT1;GmIF7GT;UGT88E3;Glyma16g29400;Gma.32181, CYP93B16;FNSII-1;GLYMA_12G067000, PTS1;GLYMA_03G147700, CYP1